A KEGG organism pathway
Organism: Cyclopterus lumpus (lumpfish) (Eukaryotes > Animals > Fishes > other Teleostei) (part 2 of 3)
The steps and any description are KEGG's general ones. This genome's genes are matched to them by orthology.

Further reactions
- Pyruvate <=> Phosphoenolpyruvate. ATP + Pyruvate <=> ADP + Phosphoenolpyruvate (R00200, EC 2.7.1.40). Catalysed by pyruvate kinase: 117732349, pklr (117745239), pkma (117748653).
- Pyruvate <=> Acetyl-CoA. Pyruvate + CoA + NAD+ <=> Acetyl-CoA + CO2 + NADH + H+ (R00209, EC 1.2.1.104). Catalysed by pyruvate dehydrogenase E1 component subunit alpha: pdha1a (117742804), pdha1b (117749751); pyruvate dehydrogenase E1 component subunit beta: pdhb (117731373); dihydrolipoyl dehydrogenase: dldh; pyruvate dehydrogenase E2 component (dihydrolipoyllysine-residue acetyltransferase): dlat (117742936).
- Oxaloacetate <=> Phosphoenolpyruvate. GTP + Oxaloacetate <=> GDP + Phosphoenolpyruvate + CO2 (R00431, EC 4.1.1.32). Catalysed by phosphoenolpyruvate carboxykinase (GTP): pck1 (117731497), pck2 (117749394).
- Oxaloacetate <=> Phosphoenolpyruvate. ITP + Oxaloacetate <=> IDP + Phosphoenolpyruvate + CO2 (R00726, EC 4.1.1.32). Catalysed by phosphoenolpyruvate carboxykinase (GTP): pck1, pck2.
- Sinapyl alcohol <=> Syringyl lignin (R03919, EC 1.11.1.7). Catalysed by peroxiredoxin 6: prdx6 (117730174), 117746579.
- 3,4-Dihydroxy-L-phenylalanine <=> Dopamine. 3,4-Dihydroxy-L-phenylalanine <=> Dopamine + CO2 (R02080, EC 4.1.1.28). Catalysed by aromatic-L-amino-acid/L-tryptophan decarboxylase: 117745294, 117745295, 117745296, 117745331.
- Dopamine <=> 3,4-Dihydroxyphenylacetaldehyde. Dopamine + H2O + Oxygen <=> 3,4-Dihydroxyphenylacetaldehyde + Ammonia + Hydrogen peroxide (R04300, EC 1.4.3.21, 1.4.3.4). Catalysed by monoamine oxidase: si:ch211-127i16.2 (117740741), maoa (117751035); primary-amine oxidase: aoc2 (117735216).
- L-Tyrosine <=> 3-(4-Hydroxyphenyl)pyruvate. L-Tyrosine + H2O + Oxygen <=> 3-(4-Hydroxyphenyl)pyruvate + Ammonia + Hydrogen peroxide (R00729, EC 1.4.3.2). Catalysed by L-amino-acid oxidase: il4i1 (117741837).
- L-Tyrosine <=> 3,4-Dihydroxy-L-phenylalanine. L-Tyrosine + Oxygen <=> 3,4-Dihydroxy-L-phenylalanine + H2O (R00731, EC 1.14.18.1). Catalysed by tyrosinase: tyr (117741431), 117742834.
- L-Tyrosine <=> 3-(4-Hydroxyphenyl)pyruvate. L-Tyrosine + 2-Oxoglutarate <=> 3-(4-Hydroxyphenyl)pyruvate + L-Glutamate (R00734, EC 2.6.1.1, 2.6.1.5). Catalysed by tyrosine aminotransferase: tat; aspartate aminotransferase, cytoplasmic: 117732973, got1l1, got1; aspartate aminotransferase, mitochondrial: 117726624.
- L-Tyrosine <=> Tyramine. L-Tyrosine <=> Tyramine + CO2 (R00736, EC 4.1.1.28). Catalysed by aromatic-L-amino-acid/L-tryptophan decarboxylase: 117745294, 117745295, 117745296, 117745331.
- Tyramine <=> Dopamine. Tyramine + Oxygen + NADH + H+ <=> Dopamine + NAD+ + H2O (R02383, EC 1.14.18.1). Catalysed by tyrosinase: tyr, 117742834.
- L-Tyrosine <=> 3,4-Dihydroxy-L-phenylalanine. L-Tyrosine + Tetrahydrobiopterin + Oxygen <=> 3,4-Dihydroxy-L-phenylalanine + 4a-Hydroxytetrahydrobiopterin (R07212, EC 1.14.16.2). Catalysed by tyrosine 3-monooxygenase: th2 (117726085), th (117732290).
- Coniferyl alcohol <=> Guaiacyl lignin (R02596, EC 1.11.1.7). Catalysed by peroxiredoxin 6: prdx6, 117746579.
- 4-Coumaryl alcohol <=> p-Hydroxyphenyl lignin (R04007, EC 1.11.1.7). Catalysed by peroxiredoxin 6: prdx6, 117746579.
- Dimethylallyl diphosphate <=> tRNA containing 6-isopentenyladenosine. Dimethylallyl diphosphate + tRNA adenine <=> Diphosphate + tRNA containing 6-isopentenyladenosine (R01122, EC 2.5.1.75). Catalysed by tRNA dimethylallyltransferase: trit1 (117739502).
- Menaquinol <=> 2,3-Epoxymenaquinone. 2,3-Epoxymenaquinone + Gla protein + H2O <=> Menaquinol + Gla protein precursor + CO2 + Oxygen (R09991, EC 4.1.1.90). Catalysed by vitamin K-dependent gamma-carboxylase: ggcx (117740251).
- Menaquinone <=> 2,3-Epoxymenaquinone. 2,3-Epoxymenaquinone + Dithiothreitol <=> Menaquinone + Oxidized dithiothreitol + H2O (R09992, EC 1.17.4.4). Catalysed by vitamin-K-epoxide reductase (warfarin-sensitive): vkorc1l1 (117742435), vkorc1 (117748831).
- Phylloquinone <=> Vitamin K1 epoxide. Phylloquinone + Oxidized dithiothreitol + H2O <=> Vitamin K1 epoxide + Dithiothreitol (R03511, EC 1.17.4.4). Catalysed by vitamin-K-epoxide reductase (warfarin-sensitive): vkorc1l1, vkorc1.
- Phylloquinol <=> Vitamin K1 epoxide. Gla protein + Vitamin K1 epoxide + H2O <=> Gla protein precursor + Phylloquinol + CO2 + Oxygen (R05144, EC 4.1.1.90). Catalysed by vitamin K-dependent gamma-carboxylase: ggcx.
- L-Histidine <=> Histamine. L-Histidine <=> Histamine + CO2 (R01167, EC 4.1.1.22). Catalysed by histidine decarboxylase: hdc (117751240).
- 2-Oxoglutarate <=> Succinyl-CoA. 2-Oxoglutarate + CoA + NAD+ <=> Succinyl-CoA + CO2 + NADH + H+ (R08549, EC 1.2.1.105). Catalysed by 2-oxoglutarate dehydrogenase E1 component: ogdha (117736019), ogdhb (117740706), ogdhl (117743934); dihydrolipoyl dehydrogenase: dldh; 2-oxoglutarate dehydrogenase E2 component (dihydrolipoamide succinyltransferase): 117727542, dlst (117751484).
- L-Glutamate <=> L-Glutamyl 5-phosphate. ATP + L-Glutamate <=> ADP + L-Glutamyl 5-phosphate (R00239, EC 2.7.2.11). Catalysed by delta-1-pyrroline-5-carboxylate synthetase: 117744181, aldh18a1 (117748656).
- L-Glutamate <=> N-Acetyl-L-glutamate. Acetyl-CoA + L-Glutamate <=> CoA + N-Acetyl-L-glutamate (R00259, EC 2.3.1.1). Catalysed by N-acetylglutamate synthase: nags (117735229).
- Uroporphyrinogen I <=> Coproporphyrinogen I. Uroporphyrinogen I <=> Coproporphyrinogen I + 4 CO2 (R04972, EC 4.1.1.37). Catalysed by uroporphyrinogen decarboxylase: urod.
- Coproporphyrinogen III <=> Coproporphyrin III. Coproporphyrinogen III + 3 Oxygen <=> Coproporphyrin III + 3 Hydrogen peroxide (R04178, EC 1.3.3.15). Catalysed by protoporphyrinogen/coproporphyrinogen III oxidase: ppox.
- Heme <=> Biliverdin. Heme + 3 [Reduced NADPH---hemoprotein reductase] + 3 Oxygen <=> Biliverdin + CO + Fe2+ + 3 [Oxidized NADPH---hemoprotein reductase] + 3 H2O (R00311, EC 1.14.14.18). Catalysed by heme oxygenase 1: 117728858, hmox1a (117735275); heme oxygenase 2: hmox2b (117734845).
- Heme <=> Heme O. Heme + H2O + trans,trans-Farnesyl diphosphate <=> Heme O + Diphosphate (R07411, EC 2.5.1.141). Catalysed by heme o synthase: cox10 (117749053).
- Heme O <=> Heme A. Heme O + H2O + 2 Acceptor <=> Heme A + 2 Reduced acceptor (R07412, EC 1.17.99.9). Catalysed by heme a synthase: cox15 (117743837).
- 3-Phospho-D-glycerate <=> 3-Phospho-D-glyceroyl phosphate. ATP + 3-Phospho-D-glycerate <=> ADP + 3-Phospho-D-glyceroyl phosphate (R01512, EC 2.7.2.3). Catalysed by phosphoglycerate kinase: pgk1 (117743246).
- 3-Phospho-D-glycerate <=> 3-Phosphonooxypyruvate. 3-Phospho-D-glycerate + NAD+ <=> 3-Phosphonooxypyruvate + NADH + H+ (R01513, EC 1.1.1.95). Catalysed by D-3-phosphoglycerate dehydrogenase / 2-oxoglutarate reductase: phgdh (117750854).
- L-Serine <=> Pyruvate. L-Serine <=> Pyruvate + Ammonia (R00220, EC 4.3.1.17, 4.3.1.19). Catalysed by threonine dehydratase: 117744321; L-serine/L-threonine ammonia-lyase: 117736599, sdsl (117751728).
- L-Serine <=> O-Phospho-L-serine. O-Phospho-L-serine + H2O <=> L-Serine + Orthophosphate (R00582, EC 3.1.3.3). Catalysed by phosphoserine phosphatase: psph (117741672).
- O-Phospho-L-serine <=> 3-Phosphonooxypyruvate. O-Phospho-L-serine + 2-Oxoglutarate <=> 3-Phosphonooxypyruvate + L-Glutamate (R04173, EC 2.6.1.52). Catalysed by phosphoserine aminotransferase: psat1 (117736858).
- L-Serine <=> L-Cysteine. L-Serine + Hydrogen sulfide <=> L-Cysteine + H2O (R00891, EC 4.2.1.22). Catalysed by cystathionine beta-synthase: 117742512.
- L-Serine <=> L-Cystathionine. L-Serine + L-Homocysteine <=> L-Cystathionine + H2O (R01290, EC 4.2.1.22). Catalysed by cystathionine beta-synthase: 117742512.
- L-Cystathionine <=> L-Cysteine. L-Cystathionine + H2O <=> L-Cysteine + Ammonia + 2-Oxobutanoate (R01001, EC 4.4.1.1). Catalysed by cystathionine gamma-lyase: 117729520.
- L-Cystathionine <=> L-Homocysteine. L-Cystathionine + H2O <=> L-Homocysteine + Ammonia + Pyruvate (R01286, EC 4.4.1.13). Catalysed by kynurenine---oxoglutarate transaminase / cysteine-S-conjugate beta-lyase / glutamine---phenylpyruvate transaminase: 117730007, 117740871, 117740872, kyat1 (117740927).
- L-Homocysteine <=> L-Methionine. 5-Methyltetrahydrofolate + L-Homocysteine <=> Tetrahydrofolate + L-Methionine (R00946, EC 2.1.1.13). Catalysed by 5-methyltetrahydrofolate--homocysteine methyltransferase: mtr (117748683).
- 2-Oxo-5-methylthiopentanoic acid <=> Homomethionine. 2-Oxo-5-methylthiopentanoic acid + L-Amino acid <=> Homomethionine + 2-Oxo acid (R08622, EC 2.6.1.-). Catalysed by branched-chain amino acid aminotransferase: bcat1, bcat2.
- L-Homocysteine <=> L-Methionine. Betaine + L-Homocysteine <=> N,N-Dimethylglycine + L-Methionine (R02821, EC 2.1.1.5). Catalysed by betaine-homocysteine S-methyltransferase: bhmt (117740910).
- L-Homocysteine <=> L-Methionine. S-Methyl-L-methionine + L-Homocysteine <=> 2 L-Methionine (R11063, EC 2.1.1.10). Catalysed by homocysteine S-methyltransferase: zgc:172121 (117729571).
- D-Glycerate <=> 2-Phospho-D-glycerate. D-Glycerate + ATP <=> 2-Phospho-D-glycerate + ADP (R08572, EC 2.7.1.165). Catalysed by glycerate 2-kinase: glyctk (117731523).
- 2-Phospho-D-glycerate <=> Phosphoenolpyruvate. 2-Phospho-D-glycerate <=> Phosphoenolpyruvate + H2O (R00658, EC 4.2.1.11). Catalysed by enolase 1/2/3: eno1b (117730334), eno1a (117733244), eno2 (117738764), 117745472, eno3 (117747684); enolase 4: eno4 (117744213).
- 2-Phospho-D-glycerate <=> 3-Phospho-D-glycerate (R01518, EC 5.4.2.11). Catalysed by 2,3-bisphosphoglycerate-dependent phosphoglycerate mutase: pgam2 (117740599), pgam1b (117742508), 117743742; bisphosphoglycerate/phosphoglycerate mutase: bpgm (117732233).
- Ammonia <=> L-Glutamine. L-Glutamine + H2O <=> L-Glutamate + Ammonia (R00256, EC 3.5.1.2, 6.3.5.5). Catalysed by glutaminase: gls2b (117731286), 117732984, 117741859, glsb (117750176); carbamoyl-phosphate synthase / aspartate carbamoyltransferase / dihydroorotase: cad.
- L-Proline <=> (S)-1-Pyrroline-5-carboxylate. L-Proline + NAD+ <=> (S)-1-Pyrroline-5-carboxylate + NADH + H+ (R01248, EC 1.5.1.2). Catalysed by pyrroline-5-carboxylate reductase: pycr3 (117729498), pycr1a (117735356), pycr1b (117735647).
- L-Proline <=> (S)-1-Pyrroline-5-carboxylate. L-Proline + NADP+ <=> (S)-1-Pyrroline-5-carboxylate + NADPH + H+ (R01251, EC 1.5.1.2). Catalysed by pyrroline-5-carboxylate reductase: pycr3, pycr1a, pycr1b.
- L-Proline <=> (S)-1-Pyrroline-5-carboxylate. L-Proline + Quinone <=> (S)-1-Pyrroline-5-carboxylate + Hydroquinone (R01253, EC 1.5.5.2). Catalysed by proline dehydrogenase: prodhb (117736775), prodha (117740254).
- ATP + Glycerol <=> ADP + sn-Glycerol 3-phosphate (R00847, EC 2.7.1.30). Catalysed by glycerol kinase: 117750754.
- ATP + Glycerone <=> ADP + Glycerone phosphate (R01011, EC 2.7.1.29). Catalysed by triose/dihydroxyacetone kinase / FAD-AMP lyase (cyclizing): tkfc (117748108).
- ADP <=> ATP. ATP + H2O <=> ADP + Orthophosphate (R00086, EC 3.6.1.15, 3.6.1.5). Catalysed by apyrase: 117745770, entpd3 (117745817), entpd1 (117748513); nucleoside-triphosphatase: ntpcr (117743857).
- ATP + 1-Acylglycerol <=> ADP + 1-Acyl-sn-glycerol 3-phosphate (R02757, EC 2.7.1.94). Catalysed by acylglycerol kinase: agk (117732114).
- Links 1-Acylglycerol and Glycerol. 1-Acylglycerol + H2O <=> Glycerol + Fatty acid (R01351, EC 3.1.1.23). Catalysed by acylglycerol lipase: mgll (117733796); abhydrolase domain-containing protein 16A: abhd16a (117745451).
- Links Glycerol and D-Glyceraldehyde. Glycerol + NAD+ <=> D-Glyceraldehyde + NADH + H+ (R01036, EC 1.1.1.21). Catalysed by aldehyde reductase: 117725976.
- Links D-Glyceraldehyde and D-Glycerate. D-Glyceraldehyde + NAD+ + H2O <=> D-Glycerate + NADH + H+ (R01752, EC 1.2.1.3). Catalysed by aldehyde dehydrogenase (NAD+): 117727929, 117727976, 117728097, 117728191, aldh16a1, aldh3a2b; aldehyde dehydrogenase family 9 member A1: aldh9a1a.1, aldh9a1b; aldehyde dehydrogenase family 7 member A1: aldh7a1.
- Links Glycerol and Triacylglycerol. Glycerol + Fatty acid <=> Triacylglycerol (R01350, EC 3.1.1.34). Catalysed by lipoprotein lipase: lpla (117729846), lpl2a (117730019).
- Links Triacylglycerol and 1,2-Diacyl-sn-glycerol. Triacylglycerol + H2O <=> 1,2-Diacyl-sn-glycerol + Fatty acid (R02250, EC 3.1.1.3). Catalysed by bile salt-stimulated lipase: 117740524; patatin-like phospholipase domain-containing protein 3: pnpla3 (117726404); pancreatic lipase-related protein 1: 117744157; patatin-like phospholipase domain-containing protein 2: 117731956; hepatic triacylglycerol lipase: lipca (117747937); endothelial lipase: lipg (117736561).
- 1,2-Diacyl-sn-glycerol <=> Phosphatidate. Phosphatidate + H2O <=> 1,2-Diacyl-sn-glycerol + Orthophosphate (R02239, EC 3.1.3.4). Catalysed by phospholipid phosphatase: plpp3 (117729208), plpp2b (117730172), 117733317, ppap2d (117735318), 117736666, plpp1a (117740340), 117746779, plpp2a (117751333); phosphatidate phosphatase LPIN: 117727217, lpin1 (117727732), 117730772, lpin2 (117745945), 117749765; diacylglycerol diphosphate phosphatase / phosphatidate phosphatase: plpp5 (117736617), plpp4 (117743707).
- Phosphatidylserine <=> Phosphatidylethanolamine. Phosphatidylserine <=> Phosphatidylethanolamine + CO2 (R02055, EC 4.1.1.65). Catalysed by phosphatidylserine decarboxylase: pisd (117740760).
- Phosphatidylethanolamine <=> Phosphatidate. Phosphatidylethanolamine + H2O <=> Ethanolamine + Phosphatidate (R02051, EC 3.1.4.4). Catalysed by phospholipase D1/2: pld2 (117742717), pld1b (117749432), pld1a (117751095); phospholipase D3/4: pld7 (117737469), pld3 (117741338), 117751394.
- Phosphatidate <=> CDP-diacylglycerol. CTP + Phosphatidate <=> Diphosphate + CDP-diacylglycerol (R01799, EC 2.7.7.41). Catalysed by phosphatidate cytidylyltransferase: cds2 (117735894), cds1 (117736166).
- Phosphatidylcholine <=> Phosphatidate. Phosphatidylcholine + H2O <=> Phosphatidate + Choline (R01310, EC 3.1.4.4). Catalysed by phospholipase D1/2: pld2, pld1b, pld1a; phospholipase D3/4: pld7, pld3, 117751394.
- Phosphatidate <=> 1-Acyl-sn-glycerol 3-phosphate. Phosphatidate + CoA <=> 1-Acyl-sn-glycerol 3-phosphate + Acyl-CoA (R02241, EC 2.3.1.51). Catalysed by lysophosphatidate acyltransferase: agpat2 (117740318); lysocardiolipin and lysophospholipid acyltransferase: lclat1 (117725159); lysophospholipid acyltransferase 1/2: mboat2b (117727128), mboat1 (117745177), mboat2a (117751641); lysophosphatidic acid acyltransferase / lysophosphatidylinositol acyltransferase: 117744298, agpat3 (117750247); lysophosphatidiate acyltransferase: agpat5 (117743634).
- 1,2-Diacyl-sn-glycerol <=> Phosphatidate. ATP + 1,2-Diacyl-sn-glycerol <=> ADP + Phosphatidate (R02240, EC 2.7.1.107). Catalysed by diacylglycerol kinase (ATP): dgki (117725978), dgkab (117730952), dgkzb (117732599), dgkaa (117733760), 117737786, dgke (117740593), 117741240, 117741434, dgkb (117745756), si:dkey-172j4.3 (117747495), dgkh (117750788), dgkg (117751024).
- Links Triacylglycerol and 1,2-Diacyl-sn-glycerol. Triacylglycerol + CoA <=> 1,2-Diacyl-sn-glycerol + Acyl-CoA (R02251, EC 2.3.1.20). Catalysed by diacylglycerol O-acyltransferase 1: dgat1a (117738578), dgat1b (117745614); diacylglycerol O-acyltransferase 2: dgat2 (117742639), mogat3b (117742871).
- Phosphatidylcholine <=> (9Z,12Z,15Z)-Octadecatrienoic acid. Phosphatidylcholine + H2O <=> 1-Acyl-sn-glycero-3-phosphocholine + (9Z,12Z,15Z)-Octadecatrienoic acid (R07859, EC 3.1.1.4). Catalysed by secretory phospholipase A2: 117727018, pla2g12a (117733941), zgc:92162 (117735090), pla2g1b (117736736), 117740588, 117740610, pla2g3 (117740899), proca1 (117741975); phospholipase B1, membrane-associated: 117727743, si:dkey-177p2.18 (117727882), plb1 (117751446), 117751649; cytosolic phospholipase A2: pla2g4ab (117729215), 117734765, 117735020, 117744071, 117744344, 117744375; calcium-independent phospholipase A2: pla2g6 (117730683); HRAS-like suppressor 3: 117737327, plaat1l (117741056), 117751725.
- Phosphatidylcholine <=> (9Z,12Z,15Z)-Octadecatrienoic acid. Phosphatidylcholine + H2O <=> 2-Acyl-sn-glycero-3-phosphocholine + (9Z,12Z,15Z)-Octadecatrienoic acid (R07860, EC 3.1.1.32). Catalysed by HRAS-like suppressor 3: 117737327, plaat1l, 117751725.
- Phosphatidylethanolamine <=> 1,2-Diacyl-sn-glycerol. Phosphatidylethanolamine + H2O <=> 1,2-Diacyl-sn-glycerol + Ethanolamine phosphate (R02052, EC 3.1.4.62). Catalysed by sphingomyelin synthase / ceramide phosphoethanolamine synthase / phosphatidylethanolamine phospholipase C: sgms2a (117734826), zgc:91976 (117743933), sgms2b (117747947); ceramide phosphoethanolamine synthase / phosphatidylethanolamine phospholipase C: 117744439, 117748997.
- Phosphatidylethanolamine <=> Phosphatidyl-N-methylethanolamine. S-Adenosyl-L-methionine + Phosphatidylethanolamine <=> S-Adenosyl-L-homocysteine + Phosphatidyl-N-methylethanolamine (R02056, EC 2.1.1.17). Catalysed by phosphatidylethanolamine/phosphatidyl-N-methylethanolamine N-methyltransferase: pemt (117749210).
- Phosphatidyl-N-methylethanolamine <=> Phosphatidyl-N-dimethylethanolamine. S-Adenosyl-L-methionine + Phosphatidyl-N-methylethanolamine <=> S-Adenosyl-L-homocysteine + Phosphatidyl-N-dimethylethanolamine (R03424, EC 2.1.1.71). Catalysed by phosphatidylethanolamine/phosphatidyl-N-methylethanolamine N-methyltransferase: pemt.
- Phosphatidyl-N-dimethylethanolamine <=> Phosphatidylcholine. S-Adenosyl-L-methionine + Phosphatidyl-N-dimethylethanolamine <=> S-Adenosyl-L-homocysteine + Phosphatidylcholine (R01320, EC 2.1.1.71). Catalysed by phosphatidylethanolamine/phosphatidyl-N-methylethanolamine N-methyltransferase: pemt.
- Phosphatidylethanolamine <=> 1,2-Diacyl-sn-glycerol. CDP-ethanolamine + 1,2-Diacyl-sn-glycerol <=> CMP + Phosphatidylethanolamine (R02057, EC 2.7.8.1). Catalysed by ethanolaminephosphotransferase: selenoi (117727674); choline/ethanolamine phosphotransferase: cept1b (117730935).
- Phosphatidylserine <=> Phosphatidylethanolamine. Phosphatidylethanolamine + L-Serine <=> Phosphatidylserine + Ethanolamine (R07376, EC 2.7.8.29). Catalysed by phosphatidylserine synthase 2: ptdss2 (117732735).
- ADP <=> ATP. ATP + NDP <=> ADP + Nucleoside triphosphate (R00331, EC 2.7.4.6). Catalysed by nucleoside-diphosphate kinase: nme6 (117727418), nme7 (117729183), 117734669, nme3 (117735379), nme4 (117735430), 117748881; adenylate/nucleoside-diphosphate kinase: ak9 (117727730).
- L-Ornithine <=> L-Glutamate 5-semialdehyde. L-Ornithine + 2-Oxoglutarate <=> L-Glutamate 5-semialdehyde + L-Glutamate (R00667, EC 2.6.1.13). Catalysed by ornithine--oxo-acid transaminase: oat (117748767).
- L-Glutamate 5-semialdehyde <=> L-Glutamyl 5-phosphate. L-Glutamate 5-semialdehyde + Orthophosphate + NADP+ <=> L-Glutamyl 5-phosphate + NADPH + H+ (R03313, EC 1.2.1.41). Catalysed by delta-1-pyrroline-5-carboxylate synthetase: 117744181, aldh18a1.
- L-Ornithine <=> Putrescine. L-Ornithine <=> Putrescine + CO2 (R00670, EC 4.1.1.17). Catalysed by ornithine decarboxylase: odc1 (117725222).
- N-Methylputrescine <=> 1-Methylpyrrolinium. N-Methylputrescine + Oxygen + H+ <=> 1-Methylpyrrolinium + Hydrogen peroxide + Ammonia (R04027, EC 1.4.3.21). Catalysed by primary-amine oxidase: aoc2.
- S-Adenosylmethioninamine + Putrescine <=> Spermidine. S-Adenosylmethioninamine + Putrescine <=> 5'-Methylthioadenosine + Spermidine (R01920, EC 2.5.1.16). Catalysed by spermidine synthase: srm (117733426).
- sn-Glycerol 3-phosphate <=> Glycerone phosphate. sn-Glycerol 3-phosphate + NAD+ <=> Glycerone phosphate + NADH + H+ (R00842, EC 1.1.1.8). Catalysed by glycerol-3-phosphate dehydrogenase (NAD+): gpd1l (117728343), gpd1b (117730848), 117732990, 117746187.
- sn-Glycerol 3-phosphate <=> Glycerone phosphate. sn-Glycerol 3-phosphate + FAD <=> Glycerone phosphate + FADH2 (R00848, EC 1.1.5.3). Catalysed by glycerol-3-phosphate dehydrogenase: gpd2 (117742307).
- sn-Glycerol 3-phosphate <=> 1-Acyl-sn-glycerol 3-phosphate. sn-Glycerol 3-phosphate + Acyl-CoA <=> 1-Acyl-sn-glycerol 3-phosphate + CoA (R00851, EC 2.3.1.15). Catalysed by glycerol-3-phosphate O-acyltransferase 1/2: gpat2 (117736138), gpam (117748498); glycerol-3-phosphate O-acyltransferase 3/4: 117736762, agpat9l (117736972), 117740259.
- D-Ribulose 5-phosphate <=> D-Xylulose 5-phosphate (R01529, EC 5.1.3.1). Catalysed by ribulose-phosphate 3-epimerase: rpe (117751004).
- 4-Hydroxy-3-polyprenylbenzoate <=> 3,4-Dihydroxy-5-polyprenylbenzoate. 4-Hydroxy-3-polyprenylbenzoate + 2 Reduced [2Fe-2S] ferredoxin + Oxygen + 2 H+ <=> 3,4-Dihydroxy-5-polyprenylbenzoate + 2 Oxidized [2Fe-2S] ferredoxin + H2O (R08770, EC 1.14.15.45). Catalysed by 4-hydroxy-3-polyprenylbenzoate 5-hydroxylase / 2-methoxy-6-polyprenylphenol 4-hydroxylase: coq6 (117751449).
- 3,4-Dihydroxy-5-polyprenylbenzoate <=> 3-Methoxy-4-hydroxy-5-polyprenylbenzoate. 3,4-Dihydroxy-5-polyprenylbenzoate + S-Adenosyl-L-methionine <=> 3-Methoxy-4-hydroxy-5-polyprenylbenzoate + S-Adenosyl-L-homocysteine (R08771, EC 2.1.1.114). Catalysed by polyprenyldihydroxybenzoate methyltransferase / 3-demethylubiquinol 3-O-methyltransferase: coq3 (117728092).
- 3-Methoxy-4-hydroxy-5-polyprenylbenzoate <=> 2-Polyprenyl-6-methoxyphenol. 3-Methoxy-4-hydroxy-5-polyprenylbenzoate <=> 2-Polyprenyl-6-methoxyphenol + CO2 (R08772, EC 4.1.1.130). Catalysed by 4-hydroxy-3-methoxy-5-polyprenylbenzoate decarboxylase: coq4 (117740353).
- 2-Polyprenyl-6-methoxyphenol <=> 2-Polyprenyl-6-methoxy-1,4-benzoquinone. 2-Polyprenyl-6-methoxyphenol + Oxygen <=> 2-Polyprenyl-6-methoxy-1,4-benzoquinone + H2O (R08773, EC 1.14.13.-). Catalysed by 4-hydroxy-3-polyprenylbenzoate 5-hydroxylase / 2-methoxy-6-polyprenylphenol 4-hydroxylase: coq6.
- 2-Polyprenyl-6-methoxy-1,4-benzoquinone <=> 2-Polyprenyl-3-methyl-6-methoxy-1,4-benzoquinone. 2-Polyprenyl-6-methoxy-1,4-benzoquinone + S-Adenosyl-L-methionine <=> 2-Polyprenyl-3-methyl-6-methoxy-1,4-benzoquinone + S-Adenosyl-L-homocysteine (R08774). Catalysed by 2-methoxy-6-polyprenyl-1,4-benzoquinol methylase: coq5.
- 2-Polyprenyl-3-methyl-6-methoxy-1,4-benzoquinone <=> 2-Polyprenyl-3-methyl-5-hydroxy-6-methoxy-1,4-benzoquinone. 2-Polyprenyl-3-methyl-6-methoxy-1,4-benzoquinone + Reduced acceptor + Oxygen <=> 2-Polyprenyl-3-methyl-5-hydroxy-6-methoxy-1,4-benzoquinone + Acceptor + H2O (R08775, EC 1.14.13.-). Catalysed by 3-demethoxyubiquinol 3-hydroxylase: coq7.
- 2-Polyprenyl-3-methyl-5-hydroxy-6-methoxy-1,4-benzoquinone <=> Ubiquinone. 2-Polyprenyl-3-methyl-5-hydroxy-6-methoxy-1,4-benzoquinone + S-Adenosyl-L-methionine <=> Ubiquinone + S-Adenosyl-L-homocysteine (R08781, EC 2.1.1.64). Catalysed by polyprenyldihydroxybenzoate methyltransferase / 3-demethylubiquinol 3-O-methyltransferase: coq3.
- 2-Polyprenyl-3-methyl-6-methoxy-1,4-benzoquinone <=> 2-Polyprenyl-3-methyl-5-hydroxy-6-methoxy-1,4-benzoquinone. 2-Polyprenyl-3-methyl-6-methoxy-1,4-benzoquinone + NADH + Oxygen <=> 2-Polyprenyl-3-methyl-5-hydroxy-6-methoxy-1,4-benzoquinone + NAD+ + H2O (R13408, EC 1.14.13.253). Catalysed by 3-demethoxyubiquinone 3-hydroxylase (NADH): coq7.
- D-Fructose 6-phosphate <=> D-Fructose 1,6-bisphosphate. ATP + D-Fructose 6-phosphate <=> ADP + D-Fructose 1,6-bisphosphate (R00756, EC 2.7.1.11). Catalysed by 6-phosphofructokinase 1: pfkmb (117730758), pfkma (117733350), 117745993, pfkpa (117749316), pfkla (117750320).
- D-Fructose 1,6-bisphosphate <=> Glycerone phosphate + D-Glyceraldehyde 3-phosphate (R01068, EC 4.1.2.13). Catalysed by fructose-bisphosphate aldolase, class I: 117734716, aldob (117737831), aldoca (117741303), aldocb (117742866), aldoab (117748402).
- D-Glyceraldehyde 3-phosphate <=> Glycerone phosphate (R01015, EC 5.3.1.1). Catalysed by triosephosphate isomerase (TIM): tpi1a (117738789), tpi1b (117745490).
- D-Glyceraldehyde 3-phosphate <=> 3-Phospho-D-glyceroyl phosphate. D-Glyceraldehyde 3-phosphate + Orthophosphate + NAD+ <=> 3-Phospho-D-glyceroyl phosphate + NADH + H+ (R01061, EC 1.2.1.12). Catalysed by glyceraldehyde 3-phosphate dehydrogenase (phosphorylating): 117738814, gapdh (117745477); glyceraldehyde-3-phosphate dehydrogenase (phosphorylating), spermatogenic: gapdhs (117745031).
- D-Glyceraldehyde 3-phosphate + D-Fructose 6-phosphate <=> D-Erythrose 4-phosphate + D-Xylulose 5-phosphate. D-Fructose 6-phosphate + D-Glyceraldehyde 3-phosphate <=> D-Erythrose 4-phosphate + D-Xylulose 5-phosphate (R01067, EC 2.2.1.1). Catalysed by transketolase: 117730855.
- D-Glyceraldehyde 3-phosphate + Sedoheptulose 7-phosphate <=> D-Xylulose 5-phosphate + D-Ribose 5-phosphate. Sedoheptulose 7-phosphate + D-Glyceraldehyde 3-phosphate <=> D-Ribose 5-phosphate + D-Xylulose 5-phosphate (R01641, EC 2.2.1.1). Catalysed by transketolase: 117730855.
- D-Ribose 5-phosphate <=> 5-Phospho-alpha-D-ribose 1-diphosphate. ATP + D-Ribose 5-phosphate <=> AMP + 5-Phospho-alpha-D-ribose 1-diphosphate (R01049, EC 2.7.6.1). Catalysed by ribose-phosphate pyrophosphokinase: prps1b (117737155), 117742796.
- D-Ribose 5-phosphate <=> D-Ribulose 5-phosphate (R01056, EC 5.3.1.6). Catalysed by ribose 5-phosphate isomerase A: rpia (117725390).
- D-Glyceraldehyde 3-phosphate + Sedoheptulose 7-phosphate <=> D-Erythrose 4-phosphate + D-Fructose 6-phosphate. Sedoheptulose 7-phosphate + D-Glyceraldehyde 3-phosphate <=> D-Erythrose 4-phosphate + D-Fructose 6-phosphate (R08575, EC 2.2.1.2). Catalysed by transaldolase: taldo1 (117725312).
- D-Fructose 6-phosphate <=> D-Fructose 1,6-bisphosphate. D-Fructose 1,6-bisphosphate + H2O <=> D-Fructose 6-phosphate + Orthophosphate (R00762, EC 3.1.3.11). Catalysed by fructose-1,6-bisphosphatase I: 117735801, fbp2 (117735802), 117740493.
- L-2-Aminoadipate <=> 2-Oxoadipate. L-2-Aminoadipate + 2-Oxoglutarate <=> 2-Oxoadipate + L-Glutamate (R01939, EC 2.6.1.39). Catalysed by kynurenine/2-aminoadipate aminotransferase: aadat (117747718).

Name of this pathway: Biosynthesis of secondary metabolites - Cyclopterus lumpus (lumpfish)
KEGG pathway clum01110
